Starch and sucrose metabolism in Clostridium pasteurianum DSM 525 = ATCC 6013
Subsystem of KBase model GCF_000807255.1, a genome-scale metabolic model of Clostridium pasteurianum DSM 525 = ATCC 6013. It holds 8 reactions and 17 genes.
The model file names no subsystems; reactions are grouped by the subsystem or pathway that their identifiers have in BiGG, VMH, KEGG or MetaCyc, so a group may be only a fragment of its pathway.

1. alpha,alpha-Trehalose-6-phosphate phosphoglucohydrolase (rxn00606_c0), EC 3.2.1.122, 3.2.1.93
   H2O + Trehalose 6-phosphate <=> D-Glucose + D-glucose-6-phosphate  (cytosol)
   Genes: CLPA_RS01790

2. Maltodextrin glucosidase (maltotriose) (rxn05746_c0), EC 2.4.1.8, 3.2.1.20
   H2O + Amylotriose <=> D-Glucose + Maltose  (cytosol)
   Genes: CLPA_RS15465 and CLPA_RS08780 and CLPA_RS15500

3. maltose glucohydrolase (rxn00022_c0), EC 3.2.1.20
   H2O + Maltose => 2 D-Glucose  (cytosol)
   Genes: (CLPA_RS15465 and CLPA_RS08780 and CLPA_RS15500) or (CLPA_RS15450 and CLPA_RS15395 and CLPA_RS15370) or CLPA_RS01710

4. Sucrose 6-phosphate fructohydrolase (rxn02760_c0), EC 3.2.1.26
   H2O + 6-Phosphosucrose <=> D-glucose-6-phosphate + D-Fructose  (cytosol)
   Genes: CLPA_RS01995 and CLPA_RS16635

5. sucrose:phosphate alpha-D-glucosyltransferase (rxn00577_c0), EC 2.4.1.7
   Phosphate + Sucrose <=> D-Fructose + Glucose-1-phosphate  (cytosol)
   Genes: CLPA_RS15380

6. ATP:alpha-D-glucose-1-phosphate adenylyltransferase (rxn00695_c0), EC 2.7.7.27
   ATP + Glucose-1-phosphate <=> PPi + ADPglucose  (cytosol)
   Genes: CLPA_RS10550 and CLPA_RS10555

7. CTP:alpha-D-glucose-1-phosphate cytidylyltransferase (rxn00702_c0), EC 2.7.7.33
   CTP + Glucose-1-phosphate <=> PPi + CDP-glucose  (cytosol)
   Genes: CLPA_RS03755

8. Maltose-6'-phosphate 6-phosphoglucohydrolase (rxn00607_c0), EC 3.2.1.122
   H2O + maltose-6-phosphate => D-Glucose + D-glucose-6-phosphate  (cytosol)
   Genes: CLPA_RS02700 and CLPA_RS15535 and CLPA_RS09185